traumatin and (Z)-3-hexen-1-yl acetate biosynthesis in Thalassiosira pseudonana
Subsystem of phaeogem Thalassiosira pseudonana, a genome-scale metabolic model of Thalassiosira pseudonana. It holds 3 reactions and 3 genes.

1. Linoleate:oxygen 13-oxidoreductase
   dioxygen + linoleate => (13S)-HPODE  (cytosol)
   Genes: (THAPSDRAFT_2525) or (THAPSDRAFT_24783)

2. aldo-keto oxidoreductase
   (E)-2-hexenol + NADP+ <=> (E)-2-hexenal + NADPH + H+  (cytosol)
   Genes: THAPSDRAFT_40021

3. rxn07659
   dioxygen + α-linolenate => 13(S)-HPOTE  (cytosol)
   Genes: (THAPSDRAFT_2525) or (THAPSDRAFT_24783)